Thiamine metabolism - Chlamydia trachomatis L2/25667R
KEGG pathway ctrr00730
Organism: Chlamydia trachomatis L2/25667R (Prokaryotes > Bacteria > Chlamydiota > Chlamydia)
The steps and any description are KEGG's general ones. This genome's genes are matched to them by orthology.
Only part of this genome's gene assignments is listed here.
Class: Metabolism > Metabolism of cofactors and vitamins

## Reactions
  Thiamin diphosphate => Thiamin triphosphate. Thiamin diphosphate + ADP <=> Thiamin triphosphate + AMP (R11319, EC 2.7.4.3). Catalysed by adenylate kinase: L225667R_00130.
  D-Glyceraldehyde 3-phosphate + Pyruvate => 1-Deoxy-D-xylulose 5-phosphate. Pyruvate + D-Glyceraldehyde 3-phosphate <=> 1-Deoxy-D-xylulose 5-phosphate + CO2 (R05636, EC 2.2.1.7). Catalysed by 1-deoxy-D-xylulose-5-phosphate synthase: L225667R_00343.
  [Enzyme]-cysteine + L-Cysteine => [Enzyme]-S-sulfanylcysteine. [Enzyme]-cysteine + L-Cysteine <=> [Enzyme]-S-sulfanylcysteine + L-Alanine (R07460, EC 2.8.1.7). Catalysed by cysteine desulfurase: L225667R_00264, L225667R_00763.
